output_pathwaytools_CFT073 (PaulineGHG/aucomana): gluconeogenesis III
Organism: an organism or community that the file does not name
9 reactions and 14 genes.

- 2-phospho-D-glycerate <-> H2O + phosphoenolpyruvate in the cytosol. Enolase, encoded by c3344.
- β-D-fructose 1,6-bisphosphate <-> glycerone phosphate + D-glyceraldehyde 3-phosphate in the cytosol. Fructose-bisphosphate aldolase class II, encoded by (c3503) or (c2623).
- D-glyceraldehyde 3-phosphate <-> glycerone phosphate in the cytosol. Triosephosphate isomerase, encoded by c4871.
- D-glyceraldehyde 3-phosphate + phosphate + NAD+ <-> H+ + 3-phospho-D-glyceroyl phosphate + NADH in the cytosol. Glyceraldehyde 3-phosphate dehydrogenase A, encoded by (c1843) or (c2184).
- 3-phospho-D-glycerate + ATP <-> 3-phospho-D-glyceroyl phosphate + ADP in the cytosol. Phosphoglycerate kinase, encoded by c3504.
- β-D-fructose 1,6-bisphosphate + H2O -> phosphate + β-D-fructofuranose 6-phosphate in the cytosol. Fructose-1,6-bisphosphatase, encoded by c5329.
- D-glucopyranose 6-phosphate <-> β-D-fructofuranose 6-phosphate in the cytosol. Glucose-6-phosphate isomerase, encoded by c4991.
- (S)-malate + NAD+ <-> oxaloacetate + NADH + H+ in the cytosol. NAD-dependent malic enzyme, encoded by (c3991) or (c1912).
- 2-phospho-D-glycerate <-> 3-phospho-D-glycerate in the cytosol. Probable phosphoglycerate mutase 2, encoded by (c4438) or (c5482) or (c0831).

Genes: c3344, c3503, c2623, c5329, c1843, c2184, c3991, c1912, c4991, c3504, c4438, c5482, c0831, c4871